AGORA2 Clostridium clostridioforme 90B1: Nitrogen metabolism
Organism: Clostridium clostridioforme 90B1
3 reactions and 4 genes.

1. NADH:hydroxylamine oxidoreductase (HAMNOR)
   H2O + NAD+ + Ammonium <=> 2 H+ + Hydroxylamine + NADH  (cytosol)
   Genes: HMPREF1086_RS20270 or WP_002583626.1 or HMPREF1086_RS04660

2. nitrate reductase NADH (NTRARx), EC 1.7.1.1
   H+ + NADH + Nitrate => H2O + NAD+ + Nitrite  (cytosol)
   Genes: 999409.3.2463_36.peg

3. nitrate reductase NADPH (NTRARy), EC 1.7.1.3
   H+ + NADPH + Nitrate => H2O + NADP+ + Nitrite  (cytosol)
   Genes: 999409.3.2463_36.peg